Metabolic pathways - Sphingomonas aliaeris (part 4 of 7)
KEGG pathway sari01100
Organism: Sphingomonas aliaeris (Prokaryotes > Bacteria > Alphaproteobacteria > Sphingomonas)
The steps and any description are KEGG's general ones. This genome's genes are matched to them by orthology.

[Purine degradation, xanthine => urea (module M00546, partly present)]
(5) (S)-Allantoin <=> Allantoate. (S)-Allantoin + H2O <=> Allantoate (R02425, EC 3.5.2.5). Catalysed by allantoinase: puuE (H5J25_11880).
(6) Allantoate <=> Urea. Reaction R02422. No gene is listed for this step.

[Pyrimidine degradation, uracil => 3-hydroxypropanoate (module M00939, partly present)]
(1) Uracil <=> (Z)-3-Ureidoacrylate peracid. Uracil + Reduced FMN + Oxygen <=> (Z)-3-Ureidoacrylate peracid + FMN (R09936, EC 1.14.99.46). Catalysed by pyrimidine oxygenase: rutA (H5J25_15430).
(2) (Z)-3-Ureidoacrylate peracid <=> (Z)-3-Peroxyaminoacrylate. (Z)-3-Ureidoacrylate peracid + H2O <=> (Z)-3-Peroxyaminoacrylate + Carbamate (R09947, EC 3.5.1.110). Catalysed by ureidoacrylate peracid hydrolase: rutB (H5J25_15415).
(3) (Z)-3-Peroxyaminoacrylate <=> Aminoacrylate (R09982). Catalysed by aminoacrylate peracid reductase: rutC (H5J25_15420).
(4) Aminoacrylate <=> 3-Oxopropanoate. Aminoacrylate + H2O <=> 3-Oxopropanoate + Ammonia (R09983, EC 3.5.1.-). Catalysed by aminoacrylate hydrolase: rutD (H5J25_15425).
(5) 3-Oxopropanoate <=> 3-Hydroxypropanoate. 3-Hydroxypropanoate + NADP+ <=> 3-Oxopropanoate + NADPH + H+ (R09289, EC 1.1.1.-). Catalysed by 3-hydroxypropanoate dehydrogenase: H5J25_07085.

[Methylcitrate cycle (module M00982, partly present)]
(1) Oxaloacetate + Propanoyl-CoA <=> 2-Methylcitrate. Reaction R00931. No gene is listed for this step.
(2) 2-Methylcitrate <=> 2-Methyl-trans-aconitate. Reaction R11263. No gene is listed for this step.
(3) 2-Methyl-trans-aconitate <=> (Z)-But-2-ene-1,2,3-tricarboxylate. Reaction R11264. No gene is listed for this step.
(4) (Z)-But-2-ene-1,2,3-tricarboxylate <=> (2S,3R)-3-Hydroxybutane-1,2,3-tricarboxylate. (2S,3R)-3-Hydroxybutane-1,2,3-tricarboxylate <=> (Z)-But-2-ene-1,2,3-tricarboxylate + H2O (R04425, EC 4.2.1.99). Catalysed by aconitate hydratase A / 2-methylisocitrate dehydratase: acnA.
(5) (2S,3R)-3-Hydroxybutane-1,2,3-tricarboxylate <=> Succinate. (2S,3R)-3-Hydroxybutane-1,2,3-tricarboxylate <=> Pyruvate + Succinate (R00409, EC 4.1.3.30). Catalysed by isocitrate/methylisocitrate lyase: H5J25_06695.
(6) Succinate <=> Fumarate. Reaction R02164 (H5J25_03620, H5J25_03640, sdhC, sdhD), as in step 8 of module M00009.
(7) Fumarate <=> (S)-Malate. Reaction R01082 (H5J25_05050, fumC), as in step 9 of module M00009.
(8) (S)-Malate <=> Oxaloacetate. Reaction R00342 (mdh), as in step 2 of module M00168.

[NAD biosynthesis, aspartate => quinolinate => NAD (module M00115, partly present)]
(1) L-Aspartate <=> Iminoaspartate. L-Aspartate + Oxygen <=> Iminoaspartate + Hydrogen peroxide (R00481, EC 1.4.3.16). Catalysed by L-aspartate oxidase: nadB (H5J25_17995).
(2) Iminoaspartate <=> Quinolinate. Quinolinate + 2 H2O + Orthophosphate <=> Iminoaspartate + Glycerone phosphate (R04292, EC 2.5.1.72). Catalysed by quinolinate synthase: nadA (H5J25_11505).
(3) Quinolinate <=> Nicotinate D-ribonucleotide. Nicotinate D-ribonucleotide + Diphosphate + CO2 <=> Quinolinate + 5-Phospho-alpha-D-ribose 1-diphosphate (R03348, EC 2.4.2.19). Catalysed by nicotinate-nucleotide pyrophosphorylase (carboxylating): nadC (H5J25_11490).
(4) Nicotinate D-ribonucleotide <=> Deamino-NAD+. ATP + Nicotinate D-ribonucleotide <=> Diphosphate + Deamino-NAD+ (R03005, EC 2.7.7.18). Catalysed by nicotinate-nucleotide adenylyltransferase: H5J25_14255.
(5) Deamino-NAD+ <=> NAD+. Reaction R00189 or R00257. No gene is listed for this step.

[Assimilatory sulfate reduction, sulfate => H2S (module M00176, partly present)]
(1) Sulfate <=> Adenylyl sulfate. ATP + Sulfate <=> Diphosphate + Adenylyl sulfate (R00529, EC 2.7.7.4). Catalysed by bifunctional enzyme CysN/CysC: cysN (H5J25_10575); sulfate adenylyltransferase subunit 2: cysD (H5J25_10570).
(2) Adenylyl sulfate <=> 3'-Phosphoadenylyl sulfate. ATP + Adenylyl sulfate <=> ADP + 3'-Phosphoadenylyl sulfate (R00509, EC 2.7.1.25). Catalysed by bifunctional enzyme CysN/CysC: cysN.
(3) 3'-Phosphoadenylyl sulfate <=> Sulfite. Thioredoxin + 3'-Phosphoadenylyl sulfate <=> Thioredoxin disulfide + Sulfite + Adenosine 3',5'-bisphosphate (R02021, EC 1.8.4.8). Catalysed by phosphoadenosine phosphosulfate reductase: H5J25_12280.
(4) Sulfite <=> Hydrogen sulfide. Hydrogen sulfide + 3 NADP+ + 3 H2O <=> Sulfite + 3 NADPH + 3 H+ (R00858, EC 1.8.1.2). Catalysed by sulfite reductase (NADPH) hemoprotein beta-component: H5J25_12270.

[Galactonate degradation, De Ley-Doudoroff pathway, galactonate => glycerate-3P (module M00552, partly present)]
(1) D-Galactonate <=> 2-Dehydro-3-deoxy-D-galactonate. Reaction R03033. No gene is listed for this step.
(2) 2-Dehydro-3-deoxy-D-galactonate <=> 2-Dehydro-3-deoxy-6-phospho-D-galactonate. ATP + 2-Dehydro-3-deoxy-D-galactonate <=> ADP + 2-Dehydro-3-deoxy-6-phospho-D-galactonate (R03387, EC 2.7.1.58). Catalysed by 2-dehydro-3-deoxygalactonokinase: H5J25_14680.
(3) 2-Dehydro-3-deoxy-6-phospho-D-galactonate <=> D-Glyceraldehyde 3-phosphate. 2-Dehydro-3-deoxy-6-phospho-D-galactonate <=> Pyruvate + D-Glyceraldehyde 3-phosphate (R01064, EC 4.1.2.21). Catalysed by 2-dehydro-3-deoxyphosphogalactonate aldolase: H5J25_14675.
(4) D-Glyceraldehyde 3-phosphate <=> 3-Phospho-D-glyceroyl phosphate. Reaction R01061 (gap), as in step 5 of module M00003.
(5) 3-Phospho-D-glyceroyl phosphate <=> 3-Phospho-D-glycerate. Reaction R01512 (H5J25_11670), as in step 4 of module M00003.

[Galacturonate degradation, bacteria, galacturonate => pyruvate + glyceraldehyde-3P (module M00631, partly present)]
(1) D-Galacturonate <=> D-Tagaturonate (R01983, EC 5.3.1.12). Catalysed by glucuronate isomerase: uxaC.
(2) D-Tagaturonate <=> D-Altronate. Reaction R02555. No gene is listed for this step.
(3) D-Altronate <=> 2-Dehydro-3-deoxy-D-gluconate. D-Altronate <=> 2-Dehydro-3-deoxy-D-gluconate + H2O (R01540, EC 4.2.1.7). Catalysed by altronate hydrolase: H5J25_13315.
(4) 2-Dehydro-3-deoxy-D-gluconate <=> 2-Dehydro-3-deoxy-6-phospho-D-gluconate. Reaction R01541 (H5J25_13340), as in step 4 of module M00061.
(5) 2-Dehydro-3-deoxy-6-phospho-D-gluconate <=> Pyruvate + D-Glyceraldehyde 3-phosphate. Reaction R05605 (eda), as in step 5 of module M00061.

[Fatty acid biosynthesis, initiation (module M00082, partly present)]
(1) Acetyl-CoA <=> Malonyl-CoA. ATP + Acetyl-CoA + HCO3- <=> ADP + Orthophosphate + Malonyl-CoA (R00742, EC 6.4.1.2). Catalysed by acetyl-CoA carboxylase carboxyl transferase subunit beta: H5J25_08685; acetyl-CoA carboxylase biotin carboxyl carrier protein: accB (H5J25_06225).
(2) Malonyl-CoA <=> Malonyl-[acyl-carrier protein]. Malonyl-CoA + Acyl-carrier protein <=> CoA + Malonyl-[acyl-carrier protein] (R01626, EC 2.3.1.39). Catalysed by [acyl-carrier-protein] S-malonyltransferase: fabD (H5J25_10020).
(3) From the substrate of step 1: Acetyl-CoA <=> Acetyl-[acyl-carrier protein]. Reaction R01624. No gene is listed for this step.
(4) Acetyl-[acyl-carrier protein] + Malonyl-[acyl-carrier protein] <=> Acetoacetyl-[acp]. Reaction R04355 (fabF), as in step 1 of module M00083.
* Alternative to steps 3-4: Acetyl-CoA + Malonyl-[acyl-carrier protein] <=> Acetoacetyl-[acp]. Acetyl-CoA + Malonyl-[acyl-carrier protein] <=> Acetoacetyl-[acp] + CoA + CO2 (R10707, EC 2.3.1.180). Catalysed by 3-oxoacyl-[acyl-carrier-protein] synthase III: H5J25_17430.

[Adenine ribonucleotide degradation, AMP => Urate (module M00958, partly present)]
(1) AMP <=> IMP. Reaction R00181. No gene is listed for this step.
(2) IMP <=> Inosine. Reaction R01126. No gene is listed for this step.
(3) From the substrate of step 1: AMP <=> Adenosine. Reaction R00183. No gene is listed for this step.
(4) Adenosine <=> Inosine. Adenosine + H2O <=> Inosine + Ammonia (R01560, EC 3.5.4.4). Catalysed by purine-nucleoside/S-methyl-5'-thioadenosine phosphorylase / adenosine deaminase: pgeF (H5J25_01005).
(5) Inosine <=> Hypoxanthine. Inosine + Orthophosphate <=> Hypoxanthine + alpha-D-Ribose 1-phosphate (R01863, EC 2.4.2.1). Catalysed by purine-nucleoside/S-methyl-5'-thioadenosine phosphorylase / adenosine deaminase: pgeF.
(6) Hypoxanthine <=> Xanthine. Hypoxanthine + NAD+ + H2O <=> Xanthine + NADH + H+ (R01768, EC 1.17.1.4). Catalysed by xanthine dehydrogenase YagR molybdenum-binding subunit: H5J25_00535, H5J25_10465, H5J25_14965; xanthine dehydrogenase YagS FAD-binding subunit: H5J25_10470, H5J25_14970; xanthine dehydrogenase small subunit: xdhA; xanthine dehydrogenase large subunit: xdhB; xanthine dehydrogenase YagT iron-sulfur-binding subunit: paoA, H5J25_13590, H5J25_14975.
(7) Xanthine <=> Urate. Reaction R02103 (H5J25_00535, H5J25_10465, H5J25_14965, H5J25_10470, H5J25_14970, xdhA, xdhB, paoA, H5J25_13590, H5J25_14975), as in step 1 of module M00546.

[Phenylalanine biosynthesis, chorismate => phenylpyruvate => phenylalanine (module M00024, partly present)]
(1) Chorismate <=> Prephenate (R01715, EC 5.4.99.5). Catalysed by chorismate mutase: H5J25_03425.
(2) Prephenate <=> Phenylpyruvate. Prephenate <=> Phenylpyruvate + H2O + CO2 (R01373, EC 4.2.1.51). Catalysed by prephenate dehydratase: H5J25_03245.
(3) Phenylpyruvate <=> L-Phenylalanine. L-Phenylalanine + 2-Oxoglutarate <=> Phenylpyruvate + L-Glutamate (R00694, EC 2.6.1.1, 2.6.1.9). Catalysed by aspartate aminotransferase: H5J25_17400; histidinol-phosphate aminotransferase: H5J25_17615.

[Adenine ribonucleotide biosynthesis, IMP => ADP,ATP (module M00049, partly present)]
(1) IMP <=> N6-(1,2-Dicarboxyethyl)-AMP. GTP + IMP + L-Aspartate <=> GDP + Orthophosphate + N6-(1,2-Dicarboxyethyl)-AMP (R01135, EC 6.3.4.4). Catalysed by adenylosuccinate synthase: H5J25_03285.
(2) N6-(1,2-Dicarboxyethyl)-AMP <=> AMP. Reaction R01083. No gene is listed for this step.
(3) AMP <=> ADP. ATP + AMP <=> 2 ADP (R00127, EC 2.7.4.3). Catalysed by adenylate kinase: H5J25_06085.
(4) ADP <=> ATP. ATP + NDP <=> ADP + Nucleoside triphosphate (R00331, EC 2.7.4.6). Catalysed by nucleoside-diphosphate kinase: ndk.

[Coenzyme A biosynthesis, pantothenate => CoA (module M00120, partly present)]
(1) Pantothenate <=> D-4'-Phosphopantothenate. ATP + Pantothenate <=> ADP + D-4'-Phosphopantothenate (R03018, EC 2.7.1.33). Catalysed by type III pantothenate kinase: H5J25_11545.
(2) D-4'-Phosphopantothenate <=> (R)-4'-Phosphopantothenoyl-L-cysteine. Reaction R04230 or R04231. No gene is listed for this step.
(3) (R)-4'-Phosphopantothenoyl-L-cysteine <=> Pantetheine 4'-phosphate. Reaction R03269. No gene is listed for this step.
(4) Pantetheine 4'-phosphate <=> Dephospho-CoA. ATP + Pantetheine 4'-phosphate <=> Diphosphate + Dephospho-CoA (R03035, EC 2.7.7.3). Catalysed by pantetheine-phosphate adenylyltransferase: coaD (H5J25_12915).
(5) Dephospho-CoA <=> CoA. ATP + Dephospho-CoA <=> ADP + CoA (R00130, EC 2.7.1.24). Catalysed by dephospho-CoA kinase: H5J25_17745.

[Biotin biosynthesis, pimeloyl-ACP/CoA => biotin (module M00123, partly present)]
(1) Pimeloyl-[acyl-carrier protein] <=> 8-Amino-7-oxononanoate. Pimeloyl-[acyl-carrier protein] + L-Alanine <=> 8-Amino-7-oxononanoate + Acyl-carrier protein + CO2 (R10124, EC 2.3.1.47). Catalysed by 8-amino-7-oxononanoate synthase: H5J25_06570.
(2) New starting compound: Pimeloyl-CoA <=> 8-Amino-7-oxononanoate. Pimeloyl-CoA + L-Alanine <=> 8-Amino-7-oxononanoate + CoA + CO2 (R03210, EC 2.3.1.47). Catalysed by 8-amino-7-oxononanoate synthase: H5J25_06570.
(3) 8-Amino-7-oxononanoate <=> 7,8-Diaminononanoate. Reaction R03231. No gene is listed for this step.
(4) 7,8-Diaminononanoate <=> Dethiobiotin. Reaction R03182. No gene is listed for this step.
(5) Dethiobiotin <=> Biotin. Dethiobiotin + Sulfur donor + 2 S-Adenosyl-L-methionine + 2 e- + 2 H+ <=> Biotin + 2 L-Methionine + 2 5'-Deoxyadenosine (R01078, EC 2.8.1.6). Catalysed by biotin synthase: bioB (H5J25_13170).

[Isoleucine biosynthesis, pyruvate => 2-oxobutanoate (module M00535, partly present)]
(1) Pyruvate <=> (R)-2-Methylmalate. Reaction R07399. No gene is listed for this step.
(2) (R)-2-Methylmalate <=> 2-Methylmaleate. (R)-2-Methylmalate <=> 2-Methylmaleate + H2O (R03896, EC 4.2.1.35). Catalysed by 3-isopropylmalate/(R)-2-methylmalate dehydratase large subunit: leuC; 3-isopropylmalate/(R)-2-methylmalate dehydratase small subunit: leuD.
(3) 2-Methylmaleate <=> D-erythro-3-Methylmalate. 2-Methylmaleate + H2O <=> D-erythro-3-Methylmalate (R03898, EC 4.2.1.35). Catalysed by 3-isopropylmalate/(R)-2-methylmalate dehydratase large subunit: leuC; 3-isopropylmalate/(R)-2-methylmalate dehydratase small subunit: leuD.
(4) D-erythro-3-Methylmalate <=> 2-Oxobutanoate. 2-Oxobutanoate + CO2 + NADH + H+ <=> D-erythro-3-Methylmalate + NAD+ (R00994, EC 1.1.1.85). Catalysed by 3-isopropylmalate dehydrogenase: leuB.

[Assimilatory nitrate reduction, nitrate => ammonia (module M00531, partly present)]
(1) Nitrate <=> Nitrite. Nitrite + Acceptor + H2O <=> Nitrate + Reduced acceptor (R00798, EC 1.7.99.-). Catalysed by assimilatory nitrate reductase catalytic subunit: H5J25_02580.
(2) Nitrite <=> Ammonia. Ammonia + 3 NAD+ + 2 H2O <=> Nitrite + 3 NADH + 3 H+ (R00787, EC 1.7.1.4). Catalysed by nitrite reductase [NAD(P)H] small subunit: nirD (H5J25_02575). Alternatively: Ammonia + 3 NADP+ + 2 H2O <=> Nitrite + 3 NADPH + 3 H+ (R00789, EC 1.7.1.4). Catalysed by nitrite reductase [NAD(P)H] small subunit: nirD.

[Isoleucine biosynthesis, threonine => 2-oxobutanoate => isoleucine (module M00570, partly present)]
(1) L-Threonine <=> 2-Oxobutanoate. L-Threonine <=> 2-Oxobutanoate + Ammonia (R00996, EC 4.3.1.19). Catalysed by threonine dehydratase: H5J25_05935, H5J25_10890.
(2) 2-Oxobutanoate <=> (S)-2-Aceto-2-hydroxybutanoate. Pyruvate + 2-Oxobutanoate <=> (S)-2-Aceto-2-hydroxybutanoate + CO2 (R08648, EC 2.2.1.6). Catalysed by acetolactate synthase I/II/III large subunit: H5J25_07665, H5J25_11235; acetolactate synthase I/III small subunit: ilvN (H5J25_11240).
(3) (S)-2-Aceto-2-hydroxybutanoate => (R)-3-Hydroxy-3-methyl-2-oxopentanoate. Reaction R05069. No gene is listed for this step.
(4) (R)-3-Hydroxy-3-methyl-2-oxopentanoate => (R)-2,3-Dihydroxy-3-methylpentanoate. Reaction R05068. No gene is listed for this step.
(5) (R)-2,3-Dihydroxy-3-methylpentanoate <=> (S)-3-Methyl-2-oxopentanoic acid. (R)-2,3-Dihydroxy-3-methylpentanoate <=> (S)-3-Methyl-2-oxopentanoic acid + H2O (R05070, EC 4.2.1.9). Catalysed by dihydroxy-acid dehydratase: ilvD (H5J25_09010).
(6) (S)-3-Methyl-2-oxopentanoic acid <=> L-Isoleucine. Reaction R02199. No gene is listed for this step.

[dTDP-L-Rha biosynthesis, Glc-1P => dTDP-L-Rha (module M00793, partly present)]
(1) D-Glucose 1-phosphate <=> dTDP-glucose. dTTP + D-Glucose 1-phosphate <=> Diphosphate + dTDP-glucose (R02328, EC 2.7.7.24). Catalysed by glucose-1-phosphate thymidylyltransferase: rfbA (H5J25_18230).
(2) dTDP-glucose <=> dTDP-4-oxo-6-deoxy-D-glucose. dTDP-glucose <=> dTDP-4-oxo-6-deoxy-D-glucose + H2O (R06513, EC 4.2.1.46). Catalysed by dTDP-glucose 4,6-dehydratase: rfbB (H5J25_18220).
(3) dTDP-4-oxo-6-deoxy-D-glucose <=> dTDP-4-dehydro-beta-L-rhamnose (R06514, EC 5.1.3.13). Catalysed by dTDP-4-dehydrorhamnose 3,5-epimerase: H5J25_07445, rfbC (H5J25_18215).
(4) dTDP-4-dehydro-beta-L-rhamnose <=> dTDP-L-rhamnose. Reaction R02777. No gene is listed for this step.

[Guanine ribonucleotide degradation, GMP => Urate (module M00959, partly present)]
(1) GMP <=> Guanosine. Reaction R01227. No gene is listed for this step.
(2) Guanosine <=> Guanine. Guanosine + Orthophosphate <=> Guanine + alpha-D-Ribose 1-phosphate (R02147, EC 2.4.2.1). Catalysed by purine-nucleoside/S-methyl-5'-thioadenosine phosphorylase / adenosine deaminase: pgeF.
(3) Guanine <=> Xanthine. Guanine + H2O <=> Xanthine + Ammonia (R01676, EC 3.5.4.3). Catalysed by guanine deaminase: guaD (H5J25_11840).
(4) Xanthine <=> Urate. Reaction R02103 (H5J25_00535, H5J25_10465, H5J25_14965, H5J25_10470, H5J25_14970, xdhA, xdhB, paoA, H5J25_13590, H5J25_14975), as in step 1 of module M00546.

[Pantothenate biosynthesis, 2-oxoisovalerate/spermine => pantothenate (module M00913, partly present)]
(1) 3-Methyl-2-oxobutanoic acid <=> 2-Dehydropantoate. 5,10-Methylenetetrahydrofolate + 3-Methyl-2-oxobutanoic acid + H2O <=> Tetrahydrofolate + 2-Dehydropantoate (R01226, EC 2.1.2.11). Catalysed by 3-methyl-2-oxobutanoate hydroxymethyltransferase: panB (H5J25_06160).
(2) 2-Dehydropantoate <=> (R)-Pantoate. Reaction R02472. No gene is listed for this step.
(3) New starting compound: Spermine <=> 3-Aminopropanal. Reaction R09076. No gene is listed for this step.
(4) 3-Aminopropanal <=> beta-Alanine. 3-Aminopropanal + NAD+ + H2O <=> beta-Alanine + NADH + H+ (R00904, EC 1.2.1.3). Catalysed by aldehyde dehydrogenase (NAD+): H5J25_08120.
(5) (R)-Pantoate + beta-Alanine <=> Pantothenate. ATP + (R)-Pantoate + beta-Alanine <=> AMP + Diphosphate + Pantothenate (R02473, EC 6.3.2.1). Catalysed by pantoate--beta-alanine ligase: H5J25_16720.

[Thiamine salvage pathway, HMP/HET => TMP (module M00899, partly present)]
(1) 5-(2-Hydroxyethyl)-4-methylthiazole <=> 4-Methyl-5-(2-phosphooxyethyl)thiazole. Reaction R04448. No gene is listed for this step.
(2) New starting compound: 4-Amino-5-hydroxymethyl-2-methylpyrimidine <=> 4-Amino-2-methyl-5-(phosphooxymethyl)pyrimidine. ATP + 4-Amino-5-hydroxymethyl-2-methylpyrimidine <=> ADP + 4-Amino-2-methyl-5-(phosphooxymethyl)pyrimidine (R03471, EC 2.7.1.49). Catalysed by hydroxymethylpyrimidine/phosphomethylpyrimidine kinase: H5J25_16235.
(3) 4-Amino-2-methyl-5-(phosphooxymethyl)pyrimidine <=> 4-Amino-5-hydroxymethyl-2-methylpyrimidine diphosphate. Reaction R04509 (H5J25_16235), as in step 7 of module M00127.
(4) 4-Amino-5-hydroxymethyl-2-methylpyrimidine diphosphate + 4-Methyl-5-(2-phosphooxyethyl)thiazole <=> Thiamin monophosphate. 4-Amino-5-hydroxymethyl-2-methylpyrimidine diphosphate + 4-Methyl-5-(2-phosphooxyethyl)thiazole <=> Diphosphate + Thiamin monophosphate (R03223, EC 2.5.1.3). Catalysed by thiamine-phosphate pyrophosphorylase: H5J25_11655, H5J25_17850.

[CDP-Tyv biosynthesis, Glc-1P => CDP-Par => CDP-Tyv (module M01029, partly present)]
(1) D-Glucose 1-phosphate <=> CDP-glucose. CTP + D-Glucose 1-phosphate <=> Diphosphate + CDP-glucose (R00956, EC 2.7.7.33). Catalysed by glucose-1-phosphate cytidylyltransferase: rfbF (H5J25_07460).
(2) CDP-glucose <=> CDP-4-dehydro-6-deoxy-D-glucose. CDP-glucose <=> CDP-4-dehydro-6-deoxy-D-glucose + H2O (R02426, EC 4.2.1.45). Catalysed by CDP-glucose 4,6-dehydratase: rfbG (H5J25_07455).
(3) CDP-4-dehydro-6-deoxy-D-glucose <=> CDP-4-dehydro-3,6-dideoxy-D-glucose. Reaction R03391 or R03392. No gene is listed for this step.
(4) CDP-4-dehydro-3,6-dideoxy-D-glucose <=> CDP-3,6-dideoxy-D-glucose. Reaction R04265. No gene is listed for this step.
(5) CDP-3,6-dideoxy-D-glucose <=> CDP-3,6-dideoxy-D-mannose (R04266, EC 5.1.3.10). Catalysed by CDP-paratose 2-epimerase: H5J25_14620.

[C10-C20 isoprenoid biosynthesis, bacteria (module M00364, partly present)]
(1) Dimethylallyl diphosphate + Isopentenyl diphosphate <=> Geranyl diphosphate. Dimethylallyl diphosphate + Isopentenyl diphosphate <=> Diphosphate + Geranyl diphosphate (R01658, EC 2.5.1.1). Catalysed by farnesyl diphosphate synthase: H5J25_12910.
(2) Geranyl diphosphate + Isopentenyl diphosphate <=> trans,trans-Farnesyl diphosphate. Geranyl diphosphate + Isopentenyl diphosphate <=> Diphosphate + trans,trans-Farnesyl diphosphate (R02003, EC 2.5.1.10). Catalysed by farnesyl diphosphate synthase: H5J25_12910.
(3) trans,trans-Farnesyl diphosphate + Isopentenyl diphosphate <=> Geranylgeranyl diphosphate. Reaction R02061. No gene is listed for this step.

[Methionine degradation (module M00035, partly present)]
(1) L-Methionine <=> S-Adenosyl-L-methionine. Orthophosphate + Diphosphate + S-Adenosyl-L-methionine <=> ATP + L-Methionine + H2O (R00177, EC 2.5.1.6). Catalysed by S-adenosylmethionine synthetase: H5J25_07010.
(2) S-Adenosyl-L-methionine <=> S-Adenosyl-L-homocysteine. Reaction R04858. No gene is listed for this step.
(3) S-Adenosyl-L-homocysteine <=> L-Homocysteine. S-Adenosyl-L-homocysteine + H2O <=> Adenosine + L-Homocysteine (R00192, EC 3.13.2.1). Catalysed by adenosylhomocysteinase: H5J25_12140.
(4) L-Serine + L-Homocysteine <=> L-Cystathionine. Reaction R01290. No gene is listed for this step.

[GABA biosynthesis, eukaryotes, putrescine => GABA (module M00135, partly present)]
(1) Putrescine <=> N-Acetylputrescine. Reaction R01156. No gene is listed for this step.
(2) N-Acetylputrescine <=> N4-Acetylaminobutanal. N-Acetylputrescine + H2O + Oxygen <=> N4-Acetylaminobutanal + Ammonia + Hydrogen peroxide (R04025, EC 1.4.3.4). Catalysed by monoamine oxidase: H5J25_00610.
(3) N4-Acetylaminobutanal <=> 4-Acetamidobutanoate. N4-Acetylaminobutanal + NAD+ + H2O <=> 4-Acetamidobutanoate + NADH + H+ (R05050, EC 1.2.1.3). Catalysed by aldehyde dehydrogenase (NAD+): H5J25_08120.
(4) 4-Acetamidobutanoate <=> 4-Aminobutanoate. Reaction R01987. No gene is listed for this step.

[Propanoyl-CoA metabolism, propanoyl-CoA => succinyl-CoA (module M00741, partly present)]
(1) Propanoyl-CoA <=> (S)-Methylmalonyl-CoA. ATP + Propanoyl-CoA + HCO3- <=> ADP + Orthophosphate + (S)-Methylmalonyl-CoA (R01859, EC 6.4.1.3). Catalysed by propionyl-CoA carboxylase alpha subunit: H5J25_13160; propionyl-CoA carboxylase beta subunit: H5J25_13200.
(2) (S)-Methylmalonyl-CoA <=> (R)-Methylmalonyl-CoA. (R)-Methylmalonyl-CoA <=> (S)-Methylmalonyl-CoA (R02765, EC 5.1.99.1). Catalysed by methylmalonyl-CoA/ethylmalonyl-CoA epimerase: mce (H5J25_13190).
(3) (R)-Methylmalonyl-CoA <=> Succinyl-CoA. Reaction R00833. No gene is listed for this step.

[UDP-GalNAcA biosynthesis, UDP-GlcNAc => UDP-GalNAcA (module M01036, partly present)]
(1) UDP-N-acetyl-alpha-D-glucosamine <=> UDP-N-acetyl-2-amino-2-deoxy-D-glucuronate. UDP-N-acetyl-alpha-D-glucosamine + 2 NAD+ + H2O <=> UDP-N-acetyl-2-amino-2-deoxy-D-glucuronate + 2 NADH + 2 H+ (R00421, EC 1.1.1.136). Catalysed by UDP-N-acetyl-D-glucosamine/UDP-N-acetyl-D-galactosamine dehydrogenase: H5J25_07505.
(2) UDP-N-acetyl-2-amino-2-deoxy-D-glucuronate <=> UDP-N-acetyl-D-galactosaminuronic acid. Reaction R08706. No gene is listed for this step.
(3) From the substrate of step 1: UDP-N-acetyl-alpha-D-glucosamine <=> UDP-N-acetyl-D-galactosamine. Reaction R00418. No gene is listed for this step.
(4) UDP-N-acetyl-D-galactosamine <=> UDP-N-acetyl-D-galactosaminuronic acid. UDP-N-acetyl-D-galactosamine + 2 NAD+ + H2O <=> UDP-N-acetyl-D-galactosaminuronic acid + 2 NADH + 2 H+ (R06894, EC 1.1.1.-). Catalysed by UDP-N-acetyl-D-glucosamine/UDP-N-acetyl-D-galactosamine dehydrogenase: H5J25_07505.

[Lutein biosynthesis, plants, lycopene => lutein (module M01040, partly present)]
(1) Lycopene <=> delta-Carotene. Reaction R06963. No gene is listed for this step.
(2) delta-Carotene <=> alpha-Carotene (R06962, EC 5.5.1.19). Catalysed by lycopene beta-cyclase: crtY.
(3) alpha-Carotene <=> Zeinoxanthin. alpha-Carotene + 2 Reduced ferredoxin + H+ + Oxygen <=> Zeinoxanthin + 2 Oxidized ferredoxin + H2O (R07530, EC 1.14.15.24). Catalysed by beta-carotene 3-hydroxylase: H5J25_02990, H5J25_17505.
(4) Zeinoxanthin <=> Lutein. Reaction R07531. No gene is listed for this step.

[UDP-MurNAc biosynthesis, anhMurNAc => UDP-MurNAc (module M00996, partly present)]
(1) 1,6-Anhydro-N-acetyl-beta-muramate <=> N-Acetylmuramic acid 6-phosphate. Reaction R12755. No gene is listed for this step.
(2) N-Acetylmuramic acid 6-phosphate <=> N-Acetylmuramate. Reaction R11785. No gene is listed for this step.
(3) N-Acetylmuramate <=> N-Acetylmuramic acid alpha-1-phosphate. N-Acetylmuramate + ATP <=> N-Acetylmuramic acid alpha-1-phosphate + ADP (R11024, EC 2.7.1.221). Catalysed by N-acetylmuramate 1-kinase: H5J25_12125.
(4) N-Acetylmuramic acid alpha-1-phosphate <=> UDP-N-acetylmuramate. N-Acetylmuramic acid alpha-1-phosphate + UTP <=> UDP-N-acetylmuramate + Diphosphate (R11025, EC 2.7.7.99). Catalysed by N-acetyl-alpha-D-muramate 1-phosphate uridylyltransferase: H5J25_12120.

[Further reactions]
* 3-Hydroxypropionyl-CoA <=> Propenoyl-CoA. 3-Hydroxypropionyl-CoA <=> Propenoyl-CoA + H2O (R03045, EC 4.2.1.17). Catalysed by enoyl-CoA hydratase: H5J25_16600.
* 2-Hydroxymuconate <=> gamma-Oxalocrotonate (R03966, EC 5.3.2.6). Catalysed by 4-oxalocrotonate tautomerase: H5J25_03490.
* 2-Hydroxy-5-methyl-cis,cis-muconate <=> 2-Oxo-5-methyl-cis-muconate (R05389, EC 5.3.2.6). Catalysed by 4-oxalocrotonate tautomerase: H5J25_03490.
* Acetoacetyl-CoA <=> (R)-3-Hydroxybutanoyl-CoA. (R)-3-Hydroxybutanoyl-CoA + NADP+ <=> Acetoacetyl-CoA + NADPH + H+ (R01977, EC 1.1.1.36). Catalysed by acetoacetyl-CoA reductase: phbB (H5J25_01040).
* (2S)-Ethylmalonyl-CoA <=> (2R)-Ethylmalonyl-CoA (R09979, EC 5.1.99.1). Catalysed by methylmalonyl-CoA/ethylmalonyl-CoA epimerase: mce.
* 2-Oxoglutarate <=> L-Glutamate. L-Glutamate + NADP+ + H2O <=> 2-Oxoglutarate + Ammonia + NADPH + H+ (R00248, EC 1.4.1.13). Catalysed by glutamate synthase (NADPH) small chain: H5J25_18250.
* 5'-Methylthioadenosine <=> S-Methyl-5-thio-D-ribose 1-phosphate. 5'-Methylthioadenosine + Orthophosphate <=> Adenine + S-Methyl-5-thio-D-ribose 1-phosphate (R01402, EC 2.4.2.28). Catalysed by purine-nucleoside/S-methyl-5'-thioadenosine phosphorylase / adenosine deaminase: pgeF.
* Pyruvate <=> (S)-2-Acetolactate. (S)-2-Acetolactate + CO2 <=> 2 Pyruvate (R00226, EC 2.2.1.6). Catalysed by acetolactate synthase I/II/III large subunit: H5J25_07665, H5J25_11235; acetolactate synthase I/III small subunit: ilvN.
* (R)-2,3-Dihydroxy-3-methylbutanoate <=> 3-Methyl-2-oxobutanoic acid. (R)-2,3-Dihydroxy-3-methylbutanoate <=> 3-Methyl-2-oxobutanoic acid + H2O (R04441, EC 4.2.1.9). Catalysed by dihydroxy-acid dehydratase: ilvD.
* Dolichyl phosphate D-mannose + [Protein]-L-serine <=> (Man)1 (Ser/Thr)1. Dolichyl phosphate D-mannose + [Protein]-L-serine <=> Dolichyl phosphate + G13027 (R07620, EC 2.4.1.109). Catalysed by dolichyl-phosphate-mannose-protein mannosyltransferase: H5J25_05210.
* 5-Oxopentanoate <=> Glutarate. 5-Oxopentanoate + NAD+ + H2O <=> Glutarate + NADH + H+ (R02401, EC 1.2.1.20). Catalysed by succinate-semialdehyde dehydrogenase / glutarate-semialdehyde dehydrogenase: H5J25_12900.
* Glutarate <=> Glutaryl-CoA. Glutarate + Succinyl-CoA <=> Glutaryl-CoA + Succinate (R13035, EC 2.8.3.-). Catalysed by glutaryl-CoA transferase: H5J25_11805.
* Glutaryl-CoA <=> Crotonoyl-CoA. Glutaryl-CoA + Electron-transferring flavoprotein <=> Crotonoyl-CoA + Reduced electron-transferring flavoprotein + CO2 (R02488, EC 1.3.8.6). Catalysed by glutaryl-CoA dehydrogenase: H5J25_11795.
* Hydrogenobyrinate a,c diamide <=> Cob(II)yrinate a,c diamide. Hydrogenobyrinate a,c diamide + Cobalt ion + ATP + H2O <=> Cob(II)yrinate a,c diamide + Orthophosphate + ADP + H+ (R05227, EC 6.6.1.2). Catalysed by cobaltochelatase CobS: cobS (H5J25_13515); cobaltochelatase CobT: H5J25_05080.
* Hydroxypyruvate <=> D-Glycerate. D-Glycerate + NAD+ <=> Hydroxypyruvate + NADH + H+ (R01388, EC 1.1.1.26). Catalysed by glyoxylate reductase: H5J25_08380.
* 2-Phosphoglycolate <=> Glycolate. 2-Phosphoglycolate + H2O <=> Glycolate + Orthophosphate (R01334, EC 3.1.3.18). Catalysed by phosphoglycolate phosphatase: H5J25_07355, H5J25_16050.
* Glycolate + Oxygen <=> Glyoxylate + Hydrogen peroxide (R00475, EC 1.1.3.15). Catalysed by glycolate dehydrogenase FAD-binding subunit: glcE (H5J25_00335); glycolate dehydrogenase iron-sulfur subunit: glcF (H5J25_00340).
* Glycine <=> Ammonia. Glycine + Tetrahydrofolate + NAD+ <=> 5,10-Methylenetetrahydrofolate + Ammonia + CO2 + NADH + H+ (R01221, EC 1.4.1.27). Catalysed by glycine cleavage system P protein (glycine dehydrogenase) subunit 1: gcvPA (H5J25_05530); dihydrolipoyl dehydrogenase: lpdA; glycine cleavage system H protein: gcvH (H5J25_05525).
* Demethylmenaquinol <=> Menaquinol. Demethylmenaquinol + S-Adenosyl-L-methionine <=> Menaquinol + S-Adenosyl-L-homocysteine (R09736, EC 2.1.1.163). Catalysed by demethylmenaquinone methyltransferase / 2-methoxy-6-polyprenyl-1,4-benzoquinol methylase: H5J25_11415.
* Cob(II)yrinate a,c diamide <=> Adenosyl cobyrinate a,c diamide. 2 ATP + 2 Cob(II)yrinate a,c diamide + [Reduced NADPH---hemoprotein reductase] <=> 2 Triphosphate + 2 Adenosyl cobyrinate a,c diamide + [Oxidized NADPH---hemoprotein reductase] (R12184, EC 2.5.1.17). Catalysed by cob(I)alamin adenosyltransferase: H5J25_18485.
* trans-Cinnamate <=> cis-3-(3-Carboxyethenyl)-3,5-cyclohexadiene-1,2-diol. trans-Cinnamate + Oxygen + NADH + H+ <=> cis-3-(3-Carboxyethenyl)-3,5-cyclohexadiene-1,2-diol + NAD+ (R06783, EC 1.14.12.19). Catalysed by 3-phenylpropionate/trans-cinnamate dioxygenase ferredoxin reductase component: fghA (H5J25_07515).
* 4-Methylbenzyl alcohol <=> p-Tolualdehyde. 4-Methylbenzyl alcohol + NAD+ <=> p-Tolualdehyde + NADH + H+ (R05282, EC 1.1.1.90). Catalysed by aryl-alcohol dehydrogenase: H5J25_00645.
* 2-Methylbenzyl alcohol <=> 2-Methylbenzaldehyde. 2-Methylbenzyl alcohol + NAD+ <=> 2-Methylbenzaldehyde + NADH + H+ (R05348, EC 1.1.1.90). Catalysed by aryl-alcohol dehydrogenase: H5J25_00645.
* 3-Methylbenzyl alcohol <=> 3-Methylbenzaldehyde. 3-Methylbenzyl alcohol + NAD+ <=> 3-Methylbenzaldehyde + NADH + H+ (R05347, EC 1.1.1.90). Catalysed by aryl-alcohol dehydrogenase: H5J25_00645.
* 2-(1,2-Epoxy-1,2-dihydrophenyl)acetyl-CoA <=> 2-Oxepin-2(3H)-ylideneacetyl-CoA (R09837, EC 5.3.3.18). Catalysed by 2-(1,2-epoxy-1,2-dihydrophenyl)acetyl-CoA isomerase: H5J25_02400, H5J25_13185.
* 3-Oxo-5,6-dehydrosuberyl-CoA <=> 5-Carboxy-2-pentenoyl-CoA. 3-Oxo-5,6-dehydrosuberyl-CoA + CoA <=> 5-Carboxy-2-pentenoyl-CoA + Acetyl-CoA (R09839, EC 2.3.1.223). Catalysed by 2-(1,2-epoxy-1,2-dihydrophenyl)acetyl-CoA isomerase: H5J25_02400, H5J25_13185.
* 5-Carboxy-2-pentenoyl-CoA <=> (3S)-3-Hydroxyadipyl-CoA. 5-Carboxy-2-pentenoyl-CoA + H2O <=> (3S)-3-Hydroxyadipyl-CoA (R06942, EC 4.2.1.17). Catalysed by enoyl-CoA hydratase: H5J25_16600.
* (3S)-3-Hydroxyadipyl-CoA <=> 3-Oxoadipyl-CoA. (3S)-3-Hydroxyadipyl-CoA + NAD+ <=> 3-Oxoadipyl-CoA + NADH + H+ (R06941, EC 1.1.1.157). Catalysed by 3-hydroxybutyryl-CoA dehydrogenase: H5J25_01185.
* Coproporphyrin III <=> Fe-coproporphyrin III. Fe-coproporphyrin III + 2 H+ <=> Coproporphyrin III + Fe2+ (R11329, EC 4.99.1.9). Catalysed by protoporphyrin/coproporphyrin ferrochelatase: H5J25_01035.
